AGORA2 Ureaplasma urealyticum serovar 4 str ATCC 27816: Glycolysis/gluconeogenesis
Organism: Ureaplasma urealyticum serovar 4 str ATCC 27816
10 reactions and 14 genes.

1. Enolase (ENO), EC 4.2.1.11
   D-Glycerate 2-phosphate <-> H2O + Phosphoenolpyruvate  (cytosol)
   Genes: UUR4_RS00250 or WP_004026420.1

2. Pyruvate Kinase (PYK), EC 2.7.1.40
   ADP + H+ + Phosphoenolpyruvate -> ATP + Pyruvate  (cytosol)
   Genes: UUR4_RS00240 or WP_004025999.1

3. Phosphofructokinase (PFK), EC 2.7.1.11
   ATP + D-Fructose 6-phosphate -> ADP + D-Fructose 1,6-bisphosphate + H+  (cytosol)
   Genes: (UUR4_RS00245 or WP_004025669.1) or UUR4_RS00650

4. Fructose-Bisphosphate Aldolase (FBA), EC 4.1.2.13
   D-Fructose 1,6-bisphosphate <-> Dihydroxyacetone phosphate + Glyceraldehyde 3-phosphate  (cytosol)
   Genes: UUR4_RS01155

5. Triose-Phosphate Isomerase (TPI), EC 5.3.1.1
   Dihydroxyacetone phosphate <-> Glyceraldehyde 3-phosphate  (cytosol)
   Genes: UUR4_RS00265

6. glyceraldehyde-3-phosphate dehydrogenase (NADP+) irreversible (D_GLY3PRi)
   Glyceraldehyde 3-phosphate + H2O + NADP+ -> 3-Phospho-D-glycerate + 2 H+ + NADPH  (cytosol)
   Genes: UUR4_RS02710

7. Phosphoglycerate Kinase (PGK), EC 2.7.2.3
   3-Phospho-D-glycerate + ATP <-> 3-Phospho-D-glyceroyl phosphate + ADP  (cytosol)
   Genes: WP_004025993.1 or UUR4_RS02255

8. Diphosphoglyceromutase (DPGM), EC 5.4.2.4
   3-Phospho-D-glyceroyl phosphate <-> 2,3-bisphosphonato-D-glycerate(5-) + H+  (cytosol)
   Genes: WP_004025712.1

9. Phosphoglycerate Mutase (PGM), EC 5.4.2.1, 5.4.2.11, 5.4.2.12
   D-Glycerate 2-phosphate <-> 3-Phospho-D-glycerate  (cytosol)
   Genes: UUR4_RS00260

10. Phosphofructokinase (PFK_2), EC 2.7.1.11
   ATP + D-Tagatose 6-phosphate -> ADP + H+ + D-Tagatose 1,6-biphosphate  (cytosol)
   Genes: (UUR4_RS00245 or WP_004025669.1) or UUR4_RS00650

Genes: WP_004025712.1, UUR4_RS02710, UUR4_RS00250, WP_004026420.1, UUR4_RS01155, UUR4_RS00245, WP_004025669.1, UUR4_RS00650, WP_004025993.1, UUR4_RS02255, UUR4_RS00260, UUR4_RS00240, WP_004025999.1, UUR4_RS00265